# Cardiolipin Biosynthesis CL(14:0/20:4(8Z,11Z,14Z,17Z)/20:4(8Z,11Z,14Z,17Z)/22:0) (SMP0096969, PW097992)

Organism: Drosophila melanogaster
Category: Metabolite Pathway / Metabolic

## Description
Cardiolipin (CL) is an important component of the inner mitochondrial membrane where it constitutes about 20% of the total lipid composition. It is essential for the optimal function of numerous enzymes that are involved in mitochondrial energy metabolism (Wikipedia). Cardiolipin biosynthesis occurs mainly in the mitochondria, but there also exists an alternative synthesis route for CDP-diacylglycerol that takes place in the endoplasmic reticulum. This second route may supplement this pathway. All membrane-localized enzymes are coloured dark green in the image. First, dihydroxyacetone phosphate (or glycerone phosphate) from glycolysis is used by the cytosolic enzyme glycerol-3-phosphate dehydrogenase [NAD(+)] to synthesize sn-glycerol 3-phosphate. Second, the mitochondrial outer membrane enzyme glycerol-3-phosphate acyltransferase esterifies an acyl-group to the sn-1 position of sn-glycerol 3-phosphate to form 1-acyl-sn-glycerol 3-phosphate (lysophosphatidic acid or LPA). Third, the enzyme 1-acyl-sn-glycerol-3-phosphate acyltransferase converts LPA into phosphatidic acid (PA or 1,2-diacyl-sn-glycerol 3-phosphate) by esterifying an acyl-group to the sn-2 position of the glycerol backbone. PA is then transferred to the inner mitochondrial membrane to continue cardiolipin synthesis. Fourth, magnesium-dependent phosphatidate cytidylyltransferase catalyzes the conversion of PA into CDP-diacylglycerol. Fifth, CDP-diacylglycerol--glycerol-3-phosphate 3-phosphatidyltransferase synthesizes phosphatidylglycerophosphate (PGP). Sixth, phosphatidylglycerophosphatase and protein-tyrosine phosphatase dephosphorylates PGP to form phosphatidylglycerol (PG). Last, cardiolipin synthase catalyzes the synthesis of cardiolipin by transferring a phosphatidyl group from a second CDP-diacylglycerol to PG. It requires a divalent metal cation cofactor.

## Proteins
Phosphatidate cytidylyltransferase (CdsA-RA, B6IDT4); BcDNA.GH07066 (mino, Q9Y137); 1-acyl-sn-glycerol-3-phosphate acyltransferase (Agpat1, Q9VYJ4); Glycerol-3-phosphate dehydrogenase [NAD(+)], cytoplasmic (Gpdh, Q9VML0); CDP-diacylglycerol--glycerol-3-phosphate 3-phosphatidyltransferase (PL D, Q9VE36); Phosphatidylglycerophosphatase and protein-tyrosine phosphatase 1 (PTPMT1, Q9VCI6); Probable cardiolipin synthase (CMP-forming) (CLS, Q9VBN4)

## Metabolites
CDP-DG(14:0/20:4(8Z,11Z,14Z,17Z)); CDP-DG(20:4(8Z,11Z,14Z,17Z)/22:0); CL(14:0/20:4(8Z,11Z,14Z,17Z)/20:4(8Z,11Z,14Z,17Z)/22:0); Coenzyme A; Cytidine monophosphate; Cytidine triphosphate; Dihydroxyacetone phosphate; Eicosatetraenoyl-CoA; Glycerol 3-phosphate; Hydrogen Ion; LPA(14:0/0:0); NAD; NADH; PA(14:0/20:4(8Z,11Z,14Z,17Z)); PG(14:0/20:4(8Z,11Z,14Z,17Z)); PGP(14:0/20:4(8Z,11Z,14Z,17Z)); Phosphate; Pyrophosphate; Tetradecanoyl-CoA; Water

## Steps
1. NADH + Dihydroxyacetone phosphate + Hydrogen Ion => NAD + Glycerol 3-phosphate; catalyst: Glycerol-3-phosphate dehydrogenase [NAD(+)], cytoplasmic (Gpdh)
2. Tetradecanoyl-CoA + Glycerol 3-phosphate => Coenzyme A + LPA(14:0/0:0); catalyst: BcDNA.GH07066 (mino)
3. LPA(14:0/0:0) + Eicosatetraenoyl-CoA => Coenzyme A + PA(14:0/20:4(8Z,11Z,14Z,17Z)); catalyst: 1-acyl-sn-glycerol-3-phosphate acyltransferase (Agpat1)
4. Transport: PA(14:0/20:4(8Z,11Z,14Z,17Z)) [Mitochondrial Outer Membrane] => PA(14:0/20:4(8Z,11Z,14Z,17Z)) [Mitochondrial Inner Membrane]
5. Cytidine triphosphate + PA(14:0/20:4(8Z,11Z,14Z,17Z)) => Pyrophosphate + CDP-DG(14:0/20:4(8Z,11Z,14Z,17Z)); catalyst: Phosphatidate cytidylyltransferase (CdsA-RA); EC 2.7.7.41
6. Glycerol 3-phosphate + CDP-DG(14:0/20:4(8Z,11Z,14Z,17Z)) => Cytidine monophosphate + PGP(14:0/20:4(8Z,11Z,14Z,17Z)); catalyst: CDP-diacylglycerol--glycerol-3-phosphate 3-phosphatidyltransferase (PL D); EC 2.7.8.5
7. Water + PGP(14:0/20:4(8Z,11Z,14Z,17Z)) => PG(14:0/20:4(8Z,11Z,14Z,17Z)) + Phosphate; catalyst: Phosphatidylglycerophosphatase and protein-tyrosine phosphatase 1 (PTPMT1)
8. CDP-DG(20:4(8Z,11Z,14Z,17Z)/22:0) + PG(14:0/20:4(8Z,11Z,14Z,17Z)) => Cytidine monophosphate + CL(14:0/20:4(8Z,11Z,14Z,17Z)/20:4(8Z,11Z,14Z,17Z)/22:0); catalyst: Probable cardiolipin synthase (CMP-forming) (CLS)

## Linked pathways
Glycolysis via Dihydroxyacetone phosphate

## References
PMID 21676256, PMID 22409430, PMID 21985965, PMID 10731132, PMID 12537568, PMID 12537572